One subsystem of Generated by homology with MetaCyc database (JunGeng/Microbiota-D3), a genome-scale metabolic model of Ruminococcus champanellensis 18P13 = JCM 17042: 3 reactions and 3 genes.

reaction | equation | compartment | EC | gene rule | PMID
O-phosphoserine sulfhydrylase | 3-phospho-L-serine + hydrogen sulfide => L-cysteine + phosphate | system | 2.5.1.65 | RUM_RS10300 [WP_015559047.1] | -
phosphoserine transaminase;phosphoserine aminotransferase;3-phosphoserine aminotransferase | 2-oxoglutarate + 3-phospho-L-serine <=> 3-phosphooxypyruvate + L-glutamate | system | 2.6.1.52 | serC [WP_015557534.1] | -
D-3-phosphoglycerate dehydrogenase | 3-phospho-D-glycerate + NAD+ <=> 3-phosphooxypyruvate + NADH + H+ | system | 1.1.1.95 | RUM_RS01905 [WP_015557535.1] | -

Genes: RUM_RS10300, serC, RUM_RS01905

Subsystem: L-cysteine biosynthesis IX (Trichomonas vaginalis)